One subsystem of SRR9206107.asm1 (Gibbons-Lab/2021_microbiome_course_data), a genome-scale metabolic model of an organism or community that the file does not name: 10 reactions and 6 genes.
The model file names no subsystems; reactions are grouped by the subsystem or pathway that their identifiers have in BiGG, VMH, KEGG or MetaCyc, so a group may be only a fragment of its pathway.

1. L-arginine transport via ABC system, EC 3.6.3.21
   L-Arginine [extracellular space] + ATP [cytosol] + H2O [cytosol] => ADP [cytosol] + L-Arginine [cytosol] + H+ [cytosol] + Phosphate [cytosol]
   Genes: k141_104_31 or k141_106_17 or k141_31_15 or k141_50_78
   Rhea 29879, 29880; MetaNetX MNXR95952

2. L-asparagine transport via ABC system
   L-Asparagine [extracellular space] + ATP [cytosol] + H2O [cytosol] => ADP [cytosol] + L-Asparagine [cytosol] + H+ [cytosol] + Phosphate [cytosol]
   Genes: k141_104_31 or k141_31_15 or k141_50_78
   MetaNetX MNXR96065

3. Glycine transport via ABC system
   ATP [cytosol] + Glycine [extracellular space] + H2O [cytosol] => ADP [cytosol] + Glycine [cytosol] + H+ [cytosol] + Phosphate [cytosol]
   Genes: k141_104_31 or k141_31_15 or k141_50_78
   MetaNetX MNXR100367

4. L-lysine transport via ABC system, EC 3.6.3.21
   ATP [cytosol] + H2O [cytosol] + L-Lysine [extracellular space] => ADP [cytosol] + H+ [cytosol] + L-Lysine [cytosol] + Phosphate [cytosol]
   Genes: k141_104_31 or k141_31_15 or k141_50_78
   Rhea 29887, 29888; MetaNetX MNXR101265

5. NAabc
   ATP [cytosol] + H2O [cytosol] + Sodium [extracellular space] => ADP [cytosol] + H+ [cytosol] + Sodium [cytosol] + Phosphate [cytosol]
   Genes: k141_1_90

6. PHEabc
   ATP [cytosol] + H2O [cytosol] + L-Phenylalanine [extracellular space] => ADP [cytosol] + H+ [cytosol] + L-Phenylalanine [cytosol] + Phosphate [cytosol]
   Genes: k141_104_31 or k141_31_15 or k141_50_78

7. L-serine transport via ABC system
   ATP [cytosol] + H2O [cytosol] + L-Serine [extracellular space] => ADP [cytosol] + H+ [cytosol] + Phosphate [cytosol] + L-Serine [cytosol]
   Genes: k141_104_31 or k141_31_15 or k141_50_78
   MetaNetX MNXR104351

8. L-threonine transport via ABC system
   ATP [cytosol] + H2O [cytosol] + L-Threonine [extracellular space] => ADP [cytosol] + H+ [cytosol] + Phosphate [cytosol] + L-Threonine [cytosol]
   Genes: k141_104_29 or k141_104_31 or k141_31_15 or k141_50_78
   MetaNetX MNXR104849

9. TRPabc
   ATP [cytosol] + H2O [cytosol] + L-Tryptophan [extracellular space] => ADP [cytosol] + H+ [cytosol] + Phosphate [cytosol] + L-Tryptophan [cytosol]
   Genes: k141_104_31 or k141_31_15 or k141_50_78

10. TYRabc
   ATP [cytosol] + H2O [cytosol] + L-Tyrosine [extracellular space] => ADP [cytosol] + H+ [cytosol] + Phosphate [cytosol] + L-Tyrosine [cytosol]
   Genes: k141_104_31 or k141_31_15 or k141_50_78

Subsystem: ATP-driven transport